ecModel (SysBioChalmers/EnzymeConstrained_humanModels): Reactions with no subsystem (part 5 of 7)
Organism: Homo sapiens
3224 reactions and 3224 genes.

1856. prot_Q63HR2_exchange
   → prot_Q63HR2  (extracellular)
   Genes: TNS2

1857. prot_Q643R3_exchange
   → prot_Q643R3  (extracellular)
   Genes: LPCAT4

1858. prot_Q674R7_exchange
   → prot_Q674R7  (extracellular)
   Genes: ATG9B

1859. prot_Q67FW5_exchange
   → prot_Q67FW5  (extracellular)
   Genes: QTGAL

1860. prot_Q68CK6_exchange
   → prot_Q68CK6  (extracellular)
   Genes: ACSM2B

1861. prot_Q68CP4_exchange
   → prot_Q68CP4  (extracellular)
   Genes: HGSNAT

1862. prot_Q68CQ7_exchange
   → prot_Q68CQ7  (extracellular)
   Genes: GLT8D1

1863. prot_Q68DD2_exchange
   → prot_Q68DD2  (extracellular)
   Genes: PLA2G4F

1864. prot_Q68DX3_exchange
   → prot_Q68DX3  (extracellular)
   Genes: FRMPD2

1865. prot_Q68J44_exchange
   → prot_Q68J44  (extracellular)
   Genes: DUSP29

1866. prot_Q695T7_exchange
   → prot_Q695T7  (extracellular)
   Genes: SLC6A19

1867. prot_Q6B8I1_exchange
   → prot_Q6B8I1  (extracellular)
   Genes: DUSP13B

1868. prot_Q6BCY4_exchange
   → prot_Q6BCY4  (extracellular)
   Genes: CYB5R2

1869. prot_Q6DT37_exchange
   → prot_Q6DT37  (extracellular)
   Genes: CDC42BPG

1870. prot_Q6E213_exchange
   → prot_Q6E213  (extracellular)
   Genes: AWAT2

1871. prot_Q6GMR7_exchange
   → prot_Q6GMR7  (extracellular)
   Genes: FAAH2

1872. prot_Q6GMV1_exchange
   → prot_Q6GMV1  (extracellular)
   Genes: ENSG00000189366

1873. prot_Q6IA69_exchange
   → prot_Q6IA69  (extracellular)
   Genes: NADSYN1

1874. prot_Q6IB77_exchange
   → prot_Q6IB77  (extracellular)
   Genes: GLYAT

1875. prot_Q6IPR3_exchange
   → prot_Q6IPR3  (extracellular)
   Genes: TYW3

1876. prot_Q6IPT4_exchange
   → prot_Q6IPT4  (extracellular)
   Genes: CYB5R5

1877. prot_Q6IS24_exchange
   → prot_Q6IS24  (extracellular)
   Genes: GALNT17

1878. prot_Q6J9G0_exchange
   → prot_Q6J9G0  (extracellular)
   Genes: STYK1

1879. prot_Q6JQN1_exchange
   → prot_Q6JQN1  (extracellular)
   Genes: ACAD10

1880. prot_Q6L9W6_exchange
   → prot_Q6L9W6  (extracellular)
   Genes: B4GALNT3

1881. prot_Q6NT32_exchange
   → prot_Q6NT32  (extracellular)
   Genes: CES5A

1882. prot_Q6NT55_exchange
   → prot_Q6NT55  (extracellular)
   Genes: CYP4F22

1883. prot_Q6NUI2_exchange
   → prot_Q6NUI2  (extracellular)
   Genes: GPAT2

1884. prot_Q6NUN0_exchange
   → prot_Q6NUN0  (extracellular)
   Genes: ACSM5

1885. prot_Q6NUS8_exchange
   → prot_Q6NUS8  (extracellular)
   Genes: UGT3A1

1886. prot_Q6NVY1_exchange
   → prot_Q6NVY1  (extracellular)
   Genes: HIBCH

1887. prot_Q6P0Q8_exchange
   → prot_Q6P0Q8  (extracellular)
   Genes: MAST2

1888. prot_Q6P1A2_exchange
   → prot_Q6P1A2  (extracellular)
   Genes: LPCAT3

1889. prot_Q6P1J6_exchange
   → prot_Q6P1J6  (extracellular)
   Genes: PLB1

1890. prot_Q6P1M0_exchange
   → prot_Q6P1M0  (extracellular)
   Genes: SLC27A4

1891. prot_Q6P1Q9_exchange
   → prot_Q6P1Q9  (extracellular)
   Genes: METTL2B

1892. prot_Q6P2M8_exchange
   → prot_Q6P2M8  (extracellular)
   Genes: PNCK

1893. prot_Q6P2P2_exchange
   → prot_Q6P2P2  (extracellular)
   Genes: PRMT9

1894. prot_Q6P3R8_exchange
   → prot_Q6P3R8  (extracellular)
   Genes: NEK5

1895. prot_Q6P4F1_exchange
   → prot_Q6P4F1  (extracellular)
   Genes: POFUT3

1896. prot_Q6P531_exchange
   → prot_Q6P531  (extracellular)
   Genes: GGT6

1897. prot_Q6P5Z2_exchange
   → prot_Q6P5Z2  (extracellular)
   Genes: PKN3

1898. prot_Q6P9A2_exchange
   → prot_Q6P9A2  (extracellular)
   Genes: GALNT18

1899. prot_Q6P9G0_exchange
   → prot_Q6P9G0  (extracellular)
   Genes: CYB5D1

1900. prot_Q6PCB7_exchange
   → prot_Q6PCB7  (extracellular)
   Genes: SLC27A1

1901. prot_Q6PCD5_exchange
   → prot_Q6PCD5  (extracellular)
   Genes: RFWD3

1902. prot_Q6PCE3_exchange
   → prot_Q6PCE3  (extracellular)
   Genes: PGM2L1

1903. prot_Q6PF06_exchange
   → prot_Q6PF06  (extracellular)
   Genes: TRMT10B

1904. prot_Q6PFW1_exchange
   → prot_Q6PFW1  (extracellular)
   Genes: PPIP5K1

1905. prot_Q6PHR2_exchange
   → prot_Q6PHR2  (extracellular)
   Genes: ULK3

1906. prot_Q6PIF2_exchange
   → prot_Q6PIF2  (extracellular)
   Genes: SYCE2

1907. prot_Q6PII5_exchange
   → prot_Q6PII5  (extracellular)
   Genes: HAGHL

1908. prot_Q6PIY7_exchange
   → prot_Q6PIY7  (extracellular)
   Genes: TENT2

1909. prot_Q6PKH6_exchange
   → prot_Q6PKH6  (extracellular)
   Genes: DHRS4L2

1910. prot_Q6PRD7_exchange
   → prot_Q6PRD7  (extracellular)
   Genes: CEMP1

1911. prot_Q6Q0C0_exchange
   → prot_Q6Q0C0  (extracellular)
   Genes: TRAF7

1912. prot_Q6Q788_exchange
   → prot_Q6Q788  (extracellular)
   Genes: APOA5

1913. prot_Q6QHC5_exchange
   → prot_Q6QHC5  (extracellular)
   Genes: DEGS2

1914. prot_Q6QHF9_exchange
   → prot_Q6QHF9  (extracellular)
   Genes: PAOX

1915. prot_Q6R6M4_exchange
   → prot_Q6R6M4  (extracellular)
   Genes: USP17L2

1916. prot_Q6SA08_exchange
   → prot_Q6SA08  (extracellular)
   Genes: TSSK4

1917. prot_Q6STE5_exchange
   → prot_Q6STE5  (extracellular)
   Genes: SMARCD3

1918. prot_Q6T4P5_exchange
   → prot_Q6T4P5  (extracellular)
   Genes: PLPPR3

1919. prot_Q6UB35_exchange
   → prot_Q6UB35  (extracellular)
   Genes: MTHFD1L

1920. prot_Q6UVY6_exchange
   → prot_Q6UVY6  (extracellular)
   Genes: MOXD1

1921. prot_Q6UWE0_exchange
   → prot_Q6UWE0  (extracellular)
   Genes: LRSAM1

1922. prot_Q6UWM9_exchange
   → prot_Q6UWM9  (extracellular)
   Genes: UGT2A3

1923. prot_Q6UWP7_exchange
   → prot_Q6UWP7  (extracellular)
   Genes: LCLAT1

1924. prot_Q6UWQ5_exchange
   → prot_Q6UWQ5  (extracellular)
   Genes: LYZL1

1925. prot_Q6UWR7_exchange
   → prot_Q6UWR7  (extracellular)
   Genes: ENPP6

1926. prot_Q6UWU2_exchange
   → prot_Q6UWU2  (extracellular)
   Genes: GLB1L

1927. prot_Q6UWV6_exchange
   → prot_Q6UWV6  (extracellular)
   Genes: ENPP7

1928. prot_Q6UWW8_exchange
   → prot_Q6UWW8  (extracellular)
   Genes: CES3

1929. prot_Q6UX04_exchange
   → prot_Q6UX04  (extracellular)
   Genes: CWC27

1930. prot_Q6UX53_exchange
   → prot_Q6UX53  (extracellular)
   Genes: TMT1B

1931. prot_Q6UX72_exchange
   → prot_Q6UX72  (extracellular)
   Genes: B3GNT9

1932. prot_Q6UX98_exchange
   → prot_Q6UX98  (extracellular)
   Genes: ZDHHC24

1933. prot_Q6VVB1_exchange
   → prot_Q6VVB1  (extracellular)
   Genes: NHLRC1

1934. prot_Q6VVX0_exchange
   → prot_Q6VVX0  (extracellular)
   Genes: CYP2R1

1935. prot_Q6XPS3_exchange
   → prot_Q6XPS3  (extracellular)
   Genes: TPTE2

1936. prot_Q6XQN6_exchange
   → prot_Q6XQN6  (extracellular)
   Genes: NAPRT

1937. prot_Q6XUX3_exchange
   → prot_Q6XUX3  (extracellular)
   Genes: DSTYK

1938. prot_Q6Y1H2_exchange
   → prot_Q6Y1H2  (extracellular)
   Genes: HACD2

1939. prot_Q6Y288_exchange
   → prot_Q6Y288  (extracellular)
   Genes: B3GLCT

1940. prot_Q6YFQ2_exchange
   → prot_Q6YFQ2  (extracellular)
   Genes: COX6B2

1941. prot_Q6YP21_exchange
   → prot_Q6YP21  (extracellular)
   Genes: KYAT3

1942. prot_Q6ZMB0_exchange
   → prot_Q6ZMB0  (extracellular)
   Genes: B3GNT6

1943. prot_Q6ZMG9_exchange
   → prot_Q6ZMG9  (extracellular)
   Genes: CERS6

1944. prot_Q6ZMQ8_exchange
   → prot_Q6ZMQ8  (extracellular)
   Genes: LMTK1

1945. prot_Q6ZMR3_exchange
   → prot_Q6ZMR3  (extracellular)
   Genes: LDHAL6A

1946. prot_Q6ZMZ0_exchange
   → prot_Q6ZMZ0  (extracellular)
   Genes: RNF19B

1947. prot_Q6ZN16_exchange
   → prot_Q6ZN16  (extracellular)
   Genes: MAP3K15

1948. prot_Q6ZNC8_exchange
   → prot_Q6ZNC8  (extracellular)
   Genes: MBOAT1

1949. prot_Q6ZNF0_exchange
   → prot_Q6ZNF0  (extracellular)
   Genes: ACP7

1950. prot_Q6ZNI0_exchange
   → prot_Q6ZNI0  (extracellular)
   Genes: GCNT7

1951. prot_Q6ZNR0_exchange
   → prot_Q6ZNR0  (extracellular)
   Genes: TMEM91

1952. prot_Q6ZPD8_exchange
   → prot_Q6ZPD8  (extracellular)
   Genes: DGAT2L6

1953. prot_Q6ZQW0_exchange
   → prot_Q6ZQW0  (extracellular)
   Genes: IDO2

1954. prot_Q6ZS86_exchange
   → prot_Q6ZS86  (extracellular)
   Genes: GK5

1955. prot_Q6ZT12_exchange
   → prot_Q6ZT12  (extracellular)
   Genes: UBR3

1956. prot_Q6ZT21_exchange
   → prot_Q6ZT21  (extracellular)
   Genes: TMPPE

1957. prot_Q6ZV29_exchange
   → prot_Q6ZV29  (extracellular)
   Genes: PNPLA7

1958. prot_Q6ZVD8_exchange
   → prot_Q6ZVD8  (extracellular)
   Genes: PHLPP2

1959. prot_Q6ZVT0_exchange
   → prot_Q6ZVT0  (extracellular)
   Genes: TTLL10

1960. prot_Q6ZWL3_exchange
   → prot_Q6ZWL3  (extracellular)
   Genes: CYP4V2

1961. prot_Q6ZWT7_exchange
   → prot_Q6ZWT7  (extracellular)
   Genes: MBOAT2

1962. prot_Q709F0_exchange
   → prot_Q709F0  (extracellular)
   Genes: ACAD11

1963. prot_Q70CQ1_exchange
   → prot_Q70CQ1  (extracellular)
   Genes: USP49

1964. prot_Q70CQ2_exchange
   → prot_Q70CQ2  (extracellular)
   Genes: USP34

1965. prot_Q70CQ3_exchange
   → prot_Q70CQ3  (extracellular)
   Genes: USP30

1966. prot_Q70CQ4_exchange
   → prot_Q70CQ4  (extracellular)
   Genes: USP31

1967. prot_Q70EK9_exchange
   → prot_Q70EK9  (extracellular)
   Genes: USP51

1968. prot_Q70EL2_exchange
   → prot_Q70EL2  (extracellular)
   Genes: USP45

1969. prot_Q70EL4_exchange
   → prot_Q70EL4  (extracellular)
   Genes: USP43

1970. prot_Q70JA7_exchange
   → prot_Q70JA7  (extracellular)
   Genes: CHSY3

1971. prot_Q712K3_exchange
   → prot_Q712K3  (extracellular)
   Genes: UBE2R2

1972. prot_Q75N03_exchange
   → prot_Q75N03  (extracellular)
   Genes: CBLL1

1973. prot_Q75T13_exchange
   → prot_Q75T13  (extracellular)
   Genes: PGAP1

1974. prot_Q76G19_exchange
   → prot_Q76G19  (extracellular)
   Genes: PDZD4

1975. prot_Q76I76_exchange
   → prot_Q76I76  (extracellular)
   Genes: SSH2

1976. prot_Q76KP1_exchange
   → prot_Q76KP1  (extracellular)
   Genes: B4GALNT4

1977. prot_Q76MJ5_exchange
   → prot_Q76MJ5  (extracellular)
   Genes: ERN2

1978. prot_Q76N89_exchange
   → prot_Q76N89  (extracellular)
   Genes: HECW1

1979. prot_Q7KZI7_exchange
   → prot_Q7KZI7  (extracellular)
   Genes: MARK2

1980. prot_Q7L0Y3_exchange
   → prot_Q7L0Y3  (extracellular)
   Genes: TRMT10C

1981. prot_Q7L1S5_exchange
   → prot_Q7L1S5  (extracellular)
   Genes: CHST9

1982. prot_Q7L1T6_exchange
   → prot_Q7L1T6  (extracellular)
   Genes: CYB5R4

1983. prot_Q7L266_exchange
   → prot_Q7L266  (extracellular)
   Genes: ASRGL1

1984. prot_Q7L2J0_exchange
   → prot_Q7L2J0  (extracellular)
   Genes: MEPCE

1985. prot_Q7L5N7_exchange
   → prot_Q7L5N7  (extracellular)
   Genes: LPCAT2

1986. prot_Q7L7X3_exchange
   → prot_Q7L7X3  (extracellular)
   Genes: TAOK1

1987. prot_Q7LFX5_exchange
   → prot_Q7LFX5  (extracellular)
   Genes: CHST15

1988. prot_Q7LG56_exchange
   → prot_Q7LG56  (extracellular)
   Genes: RRM2B

1989. prot_Q7LGA3_exchange
   → prot_Q7LGA3  (extracellular)
   Genes: HS2ST1

1990. prot_Q7LGC8_exchange
   → prot_Q7LGC8  (extracellular)
   Genes: CHST3

1991. prot_Q7RTV2_exchange
   → prot_Q7RTV2  (extracellular)
   Genes: GSTA5

1992. prot_Q7Z2D5_exchange
   → prot_Q7Z2D5  (extracellular)
   Genes: PLPPR4

1993. prot_Q7Z2T5_exchange
   → prot_Q7Z2T5  (extracellular)
   Genes: TRMT1L

1994. prot_Q7Z2W4_exchange
   → prot_Q7Z2W4  (extracellular)
   Genes: ZC3HAV1

1995. prot_Q7Z2Z1_exchange
   → prot_Q7Z2Z1  (extracellular)
   Genes: TICRR

1996. prot_Q7Z2Z2_exchange
   → prot_Q7Z2Z2  (extracellular)
   Genes: EFL1

1997. prot_Q7Z3B4_exchange
   → prot_Q7Z3B4  (extracellular)
   Genes: NUP54

1998. prot_Q7Z3E1_exchange
   → prot_Q7Z3E1  (extracellular)
   Genes: TIPARP

1999. prot_Q7Z3V4_exchange
   → prot_Q7Z3V4  (extracellular)
   Genes: UBE3B

2000. prot_Q7Z419_exchange
   → prot_Q7Z419  (extracellular)
   Genes: RNF144B

2001. prot_Q7Z449_exchange
   → prot_Q7Z449  (extracellular)
   Genes: CYP2U1

2002. prot_Q7Z4G4_exchange
   → prot_Q7Z4G4  (extracellular)
   Genes: TRMT11

2003. prot_Q7Z4J2_exchange
   → prot_Q7Z4J2  (extracellular)
   Genes: GLT6D1

2004. prot_Q7Z4L0_exchange
   → prot_Q7Z4L0  (extracellular)
   Genes: COX8C

2005. prot_Q7Z4N8_exchange
   → prot_Q7Z4N8  (extracellular)
   Genes: P4HA3

2006. prot_Q7Z4T8_exchange
   → prot_Q7Z4T8  (extracellular)
   Genes: GALNTL5

2007. prot_Q7Z4W1_exchange
   → prot_Q7Z4W1  (extracellular)
   Genes: DCXR

2008. prot_Q7Z569_exchange
   → prot_Q7Z569  (extracellular)
   Genes: BRAP

2009. prot_Q7Z5J1_exchange
   → prot_Q7Z5J1  (extracellular)
   Genes: HSD11B1L

2010. prot_Q7Z5Q5_exchange
   → prot_Q7Z5Q5  (extracellular)
   Genes: POLN

2011. prot_Q7Z5W3_exchange
   → prot_Q7Z5W3  (extracellular)
   Genes: BCDIN3D

2012. prot_Q7Z6E9_exchange
   → prot_Q7Z6E9  (extracellular)
   Genes: RBBP6

2013. prot_Q7Z6J0_exchange
   → prot_Q7Z6J0  (extracellular)
   Genes: SH3RF1

2014. prot_Q7Z6L0_exchange
   → prot_Q7Z6L0  (extracellular)
   Genes: PRRT2

2015. prot_Q7Z6Z7_exchange
   → prot_Q7Z6Z7  (extracellular)
   Genes: HUWE1

2016. prot_Q7Z7E8_exchange
   → prot_Q7Z7E8  (extracellular)
   Genes: UBE2Q1

2017. prot_Q7Z7M8_exchange
   → prot_Q7Z7M8  (extracellular)
   Genes: B3GNT8

2018. prot_Q7Z7M9_exchange
   → prot_Q7Z7M9  (extracellular)
   Genes: GALNT5

2019. prot_Q86SF2_exchange
   → prot_Q86SF2  (extracellular)
   Genes: GALNT7

2020. prot_Q86SG6_exchange
   → prot_Q86SG6  (extracellular)
   Genes: NEK8

2021. prot_Q86SK9_exchange
   → prot_Q86SK9  (extracellular)
   Genes: SCD5

2022. prot_Q86SQ9_exchange
   → prot_Q86SQ9  (extracellular)
   Genes: DHDDS

2023. prot_Q86SR1_exchange
   → prot_Q86SR1  (extracellular)
   Genes: GALNT10

2024. prot_Q86T03_exchange
   → prot_Q86T03  (extracellular)
   Genes: PIP4P1

2025. prot_Q86T82_exchange
   → prot_Q86T82  (extracellular)
   Genes: USP37

2026. prot_Q86T96_exchange
   → prot_Q86T96  (extracellular)
   Genes: RNF180

2027. prot_Q86TM6_exchange
   → prot_Q86TM6  (extracellular)
   Genes: SYVN1

2028. prot_Q86TP1_exchange
   → prot_Q86TP1  (extracellular)
   Genes: PRUNE1

2029. prot_Q86TX2_exchange
   → prot_Q86TX2  (extracellular)
   Genes: ACOT1

2030. prot_Q86U10_exchange
   → prot_Q86U10  (extracellular)
   Genes: ASPG

2031. prot_Q86U44_exchange
   → prot_Q86U44  (extracellular)
   Genes: METTL3

2032. prot_Q86UD3_exchange
   → prot_Q86UD3  (extracellular)
   Genes: MARCHF3

2033. prot_Q86UE8_exchange
   → prot_Q86UE8  (extracellular)
   Genes: TLK2

2034. prot_Q86UL3_exchange
   → prot_Q86UL3  (extracellular)
   Genes: GPAT4

2035. prot_Q86UV5_exchange
   → prot_Q86UV5  (extracellular)
   Genes: USP48

2036. prot_Q86UX6_exchange
   → prot_Q86UX6  (extracellular)
   Genes: STK32C

2037. prot_Q86UY6_exchange
   → prot_Q86UY6  (extracellular)
   Genes: NAA40

2038. prot_Q86UY8_exchange
   → prot_Q86UY8  (extracellular)
   Genes: NT5DC3

2039. prot_Q86V21_exchange
   → prot_Q86V21  (extracellular)
   Genes: AACS

2040. prot_Q86V86_exchange
   → prot_Q86V86  (extracellular)
   Genes: PIM3

2041. prot_Q86V88_exchange
   → prot_Q86V88  (extracellular)
   Genes: MDP1

2042. prot_Q86VD9_exchange
   → prot_Q86VD9  (extracellular)
   Genes: PIGZ

2043. prot_Q86VE3_exchange
   → prot_Q86VE3  (extracellular)
   Genes: SATL1

2044. prot_Q86VF5_exchange
   → prot_Q86VF5  (extracellular)
   Genes: MOGAT3

2045. prot_Q86VQ6_exchange
   → prot_Q86VQ6  (extracellular)
   Genes: TXNRD3

2046. prot_Q86VU5_exchange
   → prot_Q86VU5  (extracellular)
   Genes: COMTD1

2047. prot_Q86VZ5_exchange
   → prot_Q86VZ5  (extracellular)
   Genes: SGMS1

2048. prot_Q86W10_exchange
   → prot_Q86W10  (extracellular)
   Genes: CYP4Z1

2049. prot_Q86W50_exchange
   → prot_Q86W50  (extracellular)
   Genes: METTL16

2050. prot_Q86WK7_exchange
   → prot_Q86WK7  (extracellular)
   Genes: AMIGO3

2051. prot_Q86WU2_exchange
   → prot_Q86WU2  (extracellular)
   Genes: LDHD

2052. prot_Q86X52_exchange
   → prot_Q86X52  (extracellular)
   Genes: CHSY1

2053. prot_Q86X55_exchange
   → prot_Q86X55  (extracellular)
   Genes: CARM1

2054. prot_Q86XA0_exchange
   → prot_Q86XA0  (extracellular)
   Genes: METTL23

2055. prot_Q86XE5_exchange
   → prot_Q86XE5  (extracellular)
   Genes: HOGA1

2056. prot_Q86XF0_exchange
   → prot_Q86XF0  (extracellular)
   Genes: DHFR2

2057. prot_Q86XI6_exchange
   → prot_Q86XI6  (extracellular)
   Genes: PPP1R3B

2058. prot_Q86XP0_exchange
   → prot_Q86XP0  (extracellular)
   Genes: PLA2G4D

2059. prot_Q86XP1_exchange
   → prot_Q86XP1  (extracellular)
   Genes: DGKH

2060. prot_Q86XS8_exchange
   → prot_Q86XS8  (extracellular)
   Genes: RNF130

2061. prot_Q86Y07_exchange
   → prot_Q86Y07  (extracellular)
   Genes: VRK2

2062. prot_Q86Y13_exchange
   → prot_Q86Y13  (extracellular)
   Genes: DZIP3

2063. prot_Q86Y38_exchange
   → prot_Q86Y38  (extracellular)
   Genes: XYLT1

2064. prot_Q86Y39_exchange
   → prot_Q86Y39  (extracellular)
   Genes: NDUFA11

2065. prot_Q86Y79_exchange
   → prot_Q86Y79  (extracellular)
   Genes: PTRH1

2066. prot_Q86Y97_exchange
   → prot_Q86Y97  (extracellular)
   Genes: KMT5C

2067. prot_Q86YH6_exchange
   → prot_Q86YH6  (extracellular)
   Genes: PDSS2

2068. prot_Q86YJ5_exchange
   → prot_Q86YJ5  (extracellular)
   Genes: MARCHF9

2069. prot_Q86YN1_exchange
   → prot_Q86YN1  (extracellular)
   Genes: DOLPP1

2070. prot_Q86YT6_exchange
   → prot_Q86YT6  (extracellular)
   Genes: MIB1

2071. prot_Q86YV5_exchange
   → prot_Q86YV5  (extracellular)
   Genes: PRAG1

2072. prot_Q86YV6_exchange
   → prot_Q86YV6  (extracellular)
   Genes: MYLK4

2073. prot_Q86YW0_exchange
   → prot_Q86YW0  (extracellular)
   Genes: PLCZ1

2074. prot_Q86Z02_exchange
   → prot_Q86Z02  (extracellular)
   Genes: HIPK1

2075. prot_Q8IU85_exchange
   → prot_Q8IU85  (extracellular)
   Genes: CAMK1D

2076. prot_Q8IU89_exchange
   → prot_Q8IU89  (extracellular)
   Genes: CERS3

2077. prot_Q8IUC1_exchange
   → prot_Q8IUC1  (extracellular)
   Genes: KRTAP11-1

2078. prot_Q8IUC8_exchange
   → prot_Q8IUC8  (extracellular)
   Genes: GALNT13

2079. prot_Q8IUH4_exchange
   → prot_Q8IUH4  (extracellular)
   Genes: ZDHHC13

2080. prot_Q8IUH5_exchange
   → prot_Q8IUH5  (extracellular)
   Genes: ZDHHC17

2081. prot_Q8IUQ4_exchange
   → prot_Q8IUQ4  (extracellular)
   Genes: SIAH1

2082. prot_Q8IUZ5_exchange
   → prot_Q8IUZ5  (extracellular)
   Genes: PHYKPL

2083. prot_Q8IV08_exchange
   → prot_Q8IV08  (extracellular)
   Genes: PLD3

2084. prot_Q8IV16_exchange
   → prot_Q8IV16  (extracellular)
   Genes: GPIHBP1

2085. prot_Q8IV63_exchange
   → prot_Q8IV63  (extracellular)
   Genes: VRK3

2086. prot_Q8IVF5_exchange
   → prot_Q8IVF5  (extracellular)
   Genes: TIAM2

2087. prot_Q8IVH4_exchange
   → prot_Q8IVH4  (extracellular)
   Genes: ENSG00000151611

2088. prot_Q8IVH8_exchange
   → prot_Q8IVH8  (extracellular)
   Genes: MAP4K3

2089. prot_Q8IVQ6_exchange
   → prot_Q8IVQ6  (extracellular)
   Genes: ZDHHC21

2090. prot_Q8IVS2_exchange
   → prot_Q8IVS2  (extracellular)
   Genes: MCAT

2091. prot_Q8IVS8_exchange
   → prot_Q8IVS8  (extracellular)
   Genes: GLYCTK

2092. prot_Q8IVW4_exchange
   → prot_Q8IVW4  (extracellular)
   Genes: CDKL3

2093. prot_Q8IW41_exchange
   → prot_Q8IW41  (extracellular)
   Genes: MAPKAPK5

2094. prot_Q8IWQ3_exchange
   → prot_Q8IWQ3  (extracellular)
   Genes: BRSK2

2095. prot_Q8IWU2_exchange
   → prot_Q8IWU2  (extracellular)
   Genes: LMTK2

2096. prot_Q8IWU9_exchange
   → prot_Q8IWU9  (extracellular)
   Genes: TPH2

2097. prot_Q8IWV7_exchange
   → prot_Q8IWV7  (extracellular)
   Genes: UBR1

2098. prot_Q8IWV8_exchange
   → prot_Q8IWV8  (extracellular)
   Genes: UBR2

2099. prot_Q8IWW8_exchange
   → prot_Q8IWW8  (extracellular)
   Genes: ADHFE1

2100. prot_Q8IWX5_exchange
   → prot_Q8IWX5  (extracellular)
   Genes: SGPP2

2101. prot_Q8IX04_exchange
   → prot_Q8IX04  (extracellular)
   Genes: UEVLD

2102. prot_Q8IXJ6_exchange
   → prot_Q8IXJ6  (extracellular)
   Genes: SIRT2

2103. prot_Q8IXK2_exchange
   → prot_Q8IXK2  (extracellular)
   Genes: GALNT12

2104. prot_Q8IXQ6_exchange
   → prot_Q8IXQ6  (extracellular)
   Genes: PARP9

2105. prot_Q8IXQ9_exchange
   → prot_Q8IXQ9  (extracellular)
   Genes: ETFBKMT

2106. prot_Q8IXW5_exchange
   → prot_Q8IXW5  (extracellular)
   Genes: RPAP2

2107. prot_Q8IXY8_exchange
   → prot_Q8IXY8  (extracellular)
   Genes: PPIL6

2108. prot_Q8IY17_exchange
   → prot_Q8IY17  (extracellular)
   Genes: PNPLA6

2109. prot_Q8IY26_exchange
   → prot_Q8IY26  (extracellular)
   Genes: PLPP6

2110. prot_Q8IY81_exchange
   → prot_Q8IY81  (extracellular)
   Genes: FTSJ3

2111. prot_Q8IYK4_exchange
   → prot_Q8IYK4  (extracellular)
   Genes: COLGALT2

2112. prot_Q8IYP9_exchange
   → prot_Q8IYP9  (extracellular)
   Genes: ZDHHC23

2113. prot_Q8IYT2_exchange
   → prot_Q8IYT2  (extracellular)
   Genes: CMTR2

2114. prot_Q8IYT8_exchange
   → prot_Q8IYT8  (extracellular)
   Genes: ULK2

2115. prot_Q8IYU2_exchange
   → prot_Q8IYU2  (extracellular)
   Genes: HACE1

2116. prot_Q8IZ52_exchange
   → prot_Q8IZ52  (extracellular)
   Genes: CHPF

2117. prot_Q8IZD2_exchange
   → prot_Q8IZD2  (extracellular)
   Genes: KMT2E

2118. prot_Q8IZL9_exchange
   → prot_Q8IZL9  (extracellular)
   Genes: CDK20

2119. prot_Q8IZN3_exchange
   → prot_Q8IZN3  (extracellular)
   Genes: ZDHHC14

2120. prot_Q8IZP7_exchange
   → prot_Q8IZP7  (extracellular)
   Genes: HS6ST3

2121. prot_Q8IZT8_exchange
   → prot_Q8IZT8  (extracellular)
   Genes: HS3ST5

2122. prot_Q8IZV5_exchange
   → prot_Q8IZV5  (extracellular)
   Genes: RDH10

2123. prot_Q8N0V5_exchange
   → prot_Q8N0V5  (extracellular)
   Genes: GCNT2

2124. prot_Q8N0W3_exchange
   → prot_Q8N0W3  (extracellular)
   Genes: FCSK

2125. prot_Q8N0X4_exchange
   → prot_Q8N0X4  (extracellular)
   Genes: CLYBL

2126. prot_Q8N0Y7_exchange
   → prot_Q8N0Y7  (extracellular)
   Genes: PGAM4

2127. prot_Q8N118_exchange
   → prot_Q8N118  (extracellular)
   Genes: CYP4X1

2128. prot_Q8N142_exchange
   → prot_Q8N142  (extracellular)
   Genes: ADSS1

2129. prot_Q8N159_exchange
   → prot_Q8N159  (extracellular)
   Genes: NAGS

2130. prot_Q8N1F7_exchange
   → prot_Q8N1F7  (extracellular)
   Genes: NUP93

2131. prot_Q8N1G2_exchange
   → prot_Q8N1G2  (extracellular)
   Genes: CMTR1

2132. prot_Q8N1Q1_exchange
   → prot_Q8N1Q1  (extracellular)
   Genes: CA13

2133. prot_Q8N2A8_exchange
   → prot_Q8N2A8  (extracellular)
   Genes: PLD6

2134. prot_Q8N2K0_exchange
   → prot_Q8N2K0  (extracellular)
   Genes: ABHD12

2135. prot_Q8N2K1_exchange
   → prot_Q8N2K1  (extracellular)
   Genes: UBE2J2

2136. prot_Q8N335_exchange
   → prot_Q8N335  (extracellular)
   Genes: GPD1L

2137. prot_Q8N3A8_exchange
   → prot_Q8N3A8  (extracellular)
   Genes: PARP8

2138. prot_Q8N3E9_exchange
   → prot_Q8N3E9  (extracellular)
   Genes: PLCD3

2139. prot_Q8N3J2_exchange
   → prot_Q8N3J2  (extracellular)
   Genes: METTL4

2140. prot_Q8N3J5_exchange
   → prot_Q8N3J5  (extracellular)
   Genes: PPM1K

2141. prot_Q8N3T1_exchange
   → prot_Q8N3T1  (extracellular)
   Genes: GALNT15

2142. prot_Q8N3Y7_exchange
   → prot_Q8N3Y7  (extracellular)
   Genes: SDR16C5

2143. prot_Q8N428_exchange
   → prot_Q8N428  (extracellular)
   Genes: GALNT16

2144. prot_Q8N4A0_exchange
   → prot_Q8N4A0  (extracellular)
   Genes: GALNT4

2145. prot_Q8N4C8_exchange
   → prot_Q8N4C8  (extracellular)
   Genes: MINK1

2146. prot_Q8N4E7_exchange
   → prot_Q8N4E7  (extracellular)
   Genes: FTMT

2147. prot_Q8N4L2_exchange
   → prot_Q8N4L2  (extracellular)
   Genes: PIP4P2

2148. prot_Q8N4Q0_exchange
   → prot_Q8N4Q0  (extracellular)
   Genes: PTGR3

2149. prot_Q8N4T0_exchange
   → prot_Q8N4T0  (extracellular)
   Genes: CPA6

2150. prot_Q8N4T8_exchange
   → prot_Q8N4T8  (extracellular)
   Genes: CBR4

2151. prot_Q8N568_exchange
   → prot_Q8N568  (extracellular)
   Genes: DCLK2

2152. prot_Q8N5B7_exchange
   → prot_Q8N5B7  (extracellular)
   Genes: CERS5

2153. prot_Q8N5D6_exchange
   → prot_Q8N5D6  (extracellular)
   Genes: GBGT1

2154. prot_Q8N5S9_exchange
   → prot_Q8N5S9  (extracellular)
   Genes: CAMKK1

2155. prot_Q8N5Y8_exchange
   → prot_Q8N5Y8  (extracellular)
   Genes: PARP16

2156. prot_Q8N5Z0_exchange
   → prot_Q8N5Z0  (extracellular)
   Genes: AADAT

2157. prot_Q8N6D2_exchange
   → prot_Q8N6D2  (extracellular)
   Genes: RNF182

2158. prot_Q8N6G5_exchange
   → prot_Q8N6G5  (extracellular)
   Genes: CSGALNACT2

2159. prot_Q8N6M5_exchange
   → prot_Q8N6M5  (extracellular)
   Genes: ALLC

2160. prot_Q8N6R0_exchange
   → prot_Q8N6R0  (extracellular)
   Genes: METTL13

2161. prot_Q8N6T7_exchange
   → prot_Q8N6T7  (extracellular)
   Genes: SIRT6

2162. prot_Q8N752_exchange
   → prot_Q8N752  (extracellular)
   Genes: CSNK1A1L

2163. prot_Q8N7E2_exchange
   → prot_Q8N7E2  (extracellular)
   Genes: CBLL2

2164. prot_Q8N806_exchange
   → prot_Q8N806  (extracellular)
   Genes: UBR7

2165. prot_Q8N8M0_exchange
   → prot_Q8N8M0  (extracellular)
   Genes: NAT16

2166. prot_Q8N8N0_exchange
   → prot_Q8N8N0  (extracellular)
   Genes: RNF152

2167. prot_Q8N8Y2_exchange
   → prot_Q8N8Y2  (extracellular)
   Genes: ATP6V0D2

2168. prot_Q8N961_exchange
   → prot_Q8N961  (extracellular)
   Genes: ABTB2

2169. prot_Q8N966_exchange
   → prot_Q8N966  (extracellular)
   Genes: ZDHHC22

2170. prot_Q8N9F0_exchange
   → prot_Q8N9F0  (extracellular)
   Genes: ASPNAT

2171. prot_Q8N9L9_exchange
   → prot_Q8N9L9  (extracellular)
   Genes: ACOT4

2172. prot_Q8NA82_exchange
   → prot_Q8NA82  (extracellular)
   Genes: MARCHF10

2173. prot_Q8NB14_exchange
   → prot_Q8NB14  (extracellular)
   Genes: USP38

2174. prot_Q8NB16_exchange
   → prot_Q8NB16  (extracellular)
   Genes: MLKL

2175. prot_Q8NB49_exchange
   → prot_Q8NB49  (extracellular)
   Genes: ATP11C

2176. prot_Q8NBE8_exchange
   → prot_Q8NBE8  (extracellular)
   Genes: ENSG00000213160

2177. prot_Q8NBJ5_exchange
   → prot_Q8NBJ5  (extracellular)
   Genes: COLGALT1

2178. prot_Q8NBL1_exchange
   → prot_Q8NBL1  (extracellular)
   Genes: POGLUT1

2179. prot_Q8NBM4_exchange
   → prot_Q8NBM4  (extracellular)
   Genes: UBAC2

2180. prot_Q8NBN7_exchange
   → prot_Q8NBN7  (extracellular)
   Genes: RDH13

2181. prot_Q8NBQ5_exchange
   → prot_Q8NBQ5  (extracellular)
   Genes: HSD17B11

2182. prot_Q8NBV4_exchange
   → prot_Q8NBV4  (extracellular)
   Genes: PLPP7

2183. prot_Q8NBX0_exchange
   → prot_Q8NBX0  (extracellular)
   Genes: SCCPDH

2184. prot_Q8NBZ7_exchange
   → prot_Q8NBZ7  (extracellular)
   Genes: UXS1

2185. prot_Q8NC42_exchange
   → prot_Q8NC42  (extracellular)
   Genes: RNF149

2186. prot_Q8NCC3_exchange
   → prot_Q8NCC3  (extracellular)
   Genes: PLA2G15

2187. prot_Q8NCE2_exchange
   → prot_Q8NCE2  (extracellular)
   Genes: MTMR14

2188. prot_Q8NCG5_exchange
   → prot_Q8NCG5  (extracellular)
   Genes: CHST4

2189. prot_Q8NCG7_exchange
   → prot_Q8NCG7  (extracellular)
   Genes: DAGLB

2190. prot_Q8NCH0_exchange
   → prot_Q8NCH0  (extracellular)
   Genes: CHST14

2191. prot_Q8NCJ5_exchange
   → prot_Q8NCJ5  (extracellular)
   Genes: SPRYD3

2192. prot_Q8NCL4_exchange
   → prot_Q8NCL4  (extracellular)
   Genes: GALNT6

2193. prot_Q8NCN5_exchange
   → prot_Q8NCN5  (extracellular)
   Genes: PDPR

2194. prot_Q8NCR0_exchange
   → prot_Q8NCR0  (extracellular)
   Genes: B3GALNT2

2195. prot_Q8NCW6_exchange
   → prot_Q8NCW6  (extracellular)
   Genes: GALNT11

2196. prot_Q8ND25_exchange
   → prot_Q8ND25  (extracellular)
   Genes: ZNRF1

2197. prot_Q8NDV1_exchange
   → prot_Q8NDV1  (extracellular)
   Genes: ST6GALNAC3

2198. prot_Q8NE18_exchange
   → prot_Q8NE18  (extracellular)
   Genes: NSUN7

2199. prot_Q8NE62_exchange
   → prot_Q8NE62  (extracellular)
   Genes: CHDH

2200. prot_Q8NEB5_exchange
   → prot_Q8NEB5  (extracellular)
   Genes: PLPP5

2201. prot_Q8NEB9_exchange
   → prot_Q8NEB9  (extracellular)
   Genes: PIK3C3

2202. prot_Q8NEG5_exchange
   → prot_Q8NEG5  (extracellular)
   Genes: ZSWIM2

2203. prot_Q8NEJ0_exchange
   → prot_Q8NEJ0  (extracellular)
   Genes: DUSP18

2204. prot_Q8NER5_exchange
   → prot_Q8NER5  (extracellular)
   Genes: ACVR1C

2205. prot_Q8NET6_exchange
   → prot_Q8NET6  (extracellular)
   Genes: CHST13

2206. prot_Q8NEV4_exchange
   → prot_Q8NEV4  (extracellular)
   Genes: MYO3A

2207. prot_Q8NEX9_exchange
   → prot_Q8NEX9  (extracellular)
   Genes: SDR9C7

2208. prot_Q8NEY4_exchange
   → prot_Q8NEY4  (extracellular)
   Genes: ATP6V1C2

2209. prot_Q8NEZ4_exchange
   → prot_Q8NEZ4  (extracellular)
   Genes: KMT2C

2210. prot_Q8NF37_exchange
   → prot_Q8NF37  (extracellular)
   Genes: LPCAT1

2211. prot_Q8NFA0_exchange
   → prot_Q8NFA0  (extracellular)
   Genes: USP32

2212. prot_Q8NFF5_exchange
   → prot_Q8NFF5  (extracellular)
   Genes: FLAD1

2213. prot_Q8NFH3_exchange
   → prot_Q8NFH3  (extracellular)
   Genes: NUP43

2214. prot_Q8NFH4_exchange
   → prot_Q8NFH4  (extracellular)
   Genes: NUP37

2215. prot_Q8NFH5_exchange
   → prot_Q8NFH5  (extracellular)
   Genes: NUP35

2216. prot_Q8NFI3_exchange
   → prot_Q8NFI3  (extracellular)
   Genes: ENGASE

2217. prot_Q8NFL0_exchange
   → prot_Q8NFL0  (extracellular)
   Genes: B3GNT7

2218. prot_Q8NFM4_exchange
   → prot_Q8NFM4  (extracellular)
   Genes: ADCY4

2219. prot_Q8NFP7_exchange
   → prot_Q8NFP7  (extracellular)
   Genes: NUDT10

2220. prot_Q8NFU5_exchange
   → prot_Q8NFU5  (extracellular)
   Genes: IPMK

2221. prot_Q8NFW8_exchange
   → prot_Q8NFW8  (extracellular)
   Genes: CMAS

2222. prot_Q8NG27_exchange
   → prot_Q8NG27  (extracellular)
   Genes: PJA1

2223. prot_Q8NG66_exchange
   → prot_Q8NG66  (extracellular)
   Genes: NEK11

2224. prot_Q8NG68_exchange
   → prot_Q8NG68  (extracellular)
   Genes: TTL

2225. prot_Q8NHG8_exchange
   → prot_Q8NHG8  (extracellular)
   Genes: ZNRF2

2226. prot_Q8NHS2_exchange
   → prot_Q8NHS2  (extracellular)
   Genes: GOT1L1

2227. prot_Q8NHU3_exchange
   → prot_Q8NHU3  (extracellular)
   Genes: SGMS2

2228. prot_Q8NHY0_exchange
   → prot_Q8NHY0  (extracellular)
   Genes: B4GALNT2

2229. prot_Q8NHY2_exchange
   → prot_Q8NHY2  (extracellular)
   Genes: COP1

2230. prot_Q8TAS1_exchange
   → prot_Q8TAS1  (extracellular)
   Genes: UHMK1

2231. prot_Q8TB92_exchange
   → prot_Q8TB92  (extracellular)
   Genes: HMGCLL1

2232. prot_Q8TBC4_exchange
   → prot_Q8TBC4  (extracellular)
   Genes: UBA3

2233. prot_Q8TBE9_exchange
   → prot_Q8TBE9  (extracellular)
   Genes: NANP

2234. prot_Q8TBF5_exchange
   → prot_Q8TBF5  (extracellular)
   Genes: PIGX

2235. prot_Q8TBG4_exchange
   → prot_Q8TBG4  (extracellular)
   Genes: ETNPPL

2236. prot_Q8TBK2_exchange
   → prot_Q8TBK2  (extracellular)
   Genes: SETD6

2237. prot_Q8TBX8_exchange
   → prot_Q8TBX8  (extracellular)
   Genes: PIP4K2C

2238. prot_Q8TBZ6_exchange
   → prot_Q8TBZ6  (extracellular)
   Genes: TRMT10A

2239. prot_Q8TC12_exchange
   → prot_Q8TC12  (extracellular)
   Genes: RDH11

2240. prot_Q8TC41_exchange
   → prot_Q8TC41  (extracellular)
   Genes: RNF217

2241. prot_Q8TCB7_exchange
   → prot_Q8TCB7  (extracellular)
   Genes: METTL6

2242. prot_Q8TCD5_exchange
   → prot_Q8TCD5  (extracellular)
   Genes: NT5C

2243. prot_Q8TCD6_exchange
   → prot_Q8TCD6  (extracellular)
   Genes: PHOSPHO2

2244. prot_Q8TCG2_exchange
   → prot_Q8TCG2  (extracellular)
   Genes: PI4K2B

2245. prot_Q8TCG5_exchange
   → prot_Q8TCG5  (extracellular)
   Genes: CPT1C

2246. prot_Q8TCJ2_exchange
   → prot_Q8TCJ2  (extracellular)
   Genes: STT3B

2247. prot_Q8TCQ1_exchange
   → prot_Q8TCQ1  (extracellular)
   Genes: MARCHF1

2248. prot_Q8TCT0_exchange
   → prot_Q8TCT0  (extracellular)
   Genes: CERK

2249. prot_Q8TCT1_exchange
   → prot_Q8TCT1  (extracellular)
   Genes: PHOSPHO1

2250. prot_Q8TD08_exchange
   → prot_Q8TD08  (extracellular)
   Genes: MAPK15

2251. prot_Q8TD19_exchange
   → prot_Q8TD19  (extracellular)
   Genes: NEK9

2252. prot_Q8TD30_exchange
   → prot_Q8TD30  (extracellular)
   Genes: GPT2

2253. prot_Q8TDC3_exchange
   → prot_Q8TDC3  (extracellular)
   Genes: BRSK1

2254. prot_Q8TDN7_exchange
   → prot_Q8TDN7  (extracellular)
   Genes: ACER1

2255. prot_Q8TDQ7_exchange
   → prot_Q8TDQ7  (extracellular)
   Genes: GNPDA2

2256. prot_Q8TDR2_exchange
   → prot_Q8TDR2  (extracellular)
   Genes: STK35

2257. prot_Q8TDX5_exchange
   → prot_Q8TDX5  (extracellular)
   Genes: ACMSD

2258. prot_Q8TDX6_exchange
   → prot_Q8TDX6  (extracellular)
   Genes: CSGALNACT1

2259. prot_Q8TDX7_exchange
   → prot_Q8TDX7  (extracellular)
   Genes: NEK7

2260. prot_Q8TE04_exchange
   → prot_Q8TE04  (extracellular)
   Genes: PANK1

2261. prot_Q8TE77_exchange
   → prot_Q8TE77  (extracellular)
   Genes: SSH3

2262. prot_Q8TE99_exchange
   → prot_Q8TE99  (extracellular)
   Genes: PXYLP1

2263. prot_Q8TEA1_exchange
   → prot_Q8TEA1  (extracellular)
   Genes: NSUN6

2264. prot_Q8TEB7_exchange
   → prot_Q8TEB7  (extracellular)
   Genes: RNF128

2265. prot_Q8TEC5_exchange
   → prot_Q8TEC5  (extracellular)
   Genes: SH3RF2

2266. prot_Q8TED1_exchange
   → prot_Q8TED1  (extracellular)
   Genes: GPX8

2267. prot_Q8TEJ3_exchange
   → prot_Q8TEJ3  (extracellular)
   Genes: SH3RF3

2268. prot_Q8TEK3_exchange
   → prot_Q8TEK3  (extracellular)
   Genes: DOT1L

2269. prot_Q8TEM1_exchange
   → prot_Q8TEM1  (extracellular)
   Genes: NUP210

2270. prot_Q8TEQ8_exchange
   → prot_Q8TEQ8  (extracellular)
   Genes: PIGO

2271. prot_Q8TET4_exchange
   → prot_Q8TET4  (extracellular)
   Genes: GANC

2272. prot_Q8TEY7_exchange
   → prot_Q8TEY7  (extracellular)
   Genes: USP33

2273. prot_Q8TF08_exchange
   → prot_Q8TF08  (extracellular)
   Genes: COX7B2

2274. prot_Q8WTQ7_exchange
   → prot_Q8WTQ7  (extracellular)
   Genes: GRK7

2275. prot_Q8WTR2_exchange
   → prot_Q8WTR2  (extracellular)
   Genes: DUSP19

2276. prot_Q8WTS1_exchange
   → prot_Q8WTS1  (extracellular)
   Genes: ABHD5

2277. prot_Q8WTS6_exchange
   → prot_Q8WTS6  (extracellular)
   Genes: ENSG00000145391

2278. prot_Q8WTX9_exchange
   → prot_Q8WTX9  (extracellular)
   Genes: ZDHHC1

2279. prot_Q8WU03_exchange
   → prot_Q8WU03  (extracellular)
   Genes: GLYATL2

2280. prot_Q8WU08_exchange
   → prot_Q8WU08  (extracellular)
   Genes: STK32A

2281. prot_Q8WU17_exchange
   → prot_Q8WU17  (extracellular)
   Genes: RNF139

2282. prot_Q8WUA2_exchange
   → prot_Q8WUA2  (extracellular)
   Genes: PPIL4

2283. prot_Q8WUD6_exchange
   → prot_Q8WUD6  (extracellular)
   Genes: CHPT1

2284. prot_Q8WUK0_exchange
   → prot_Q8WUK0  (extracellular)
   Genes: PTPMT1

2285. prot_Q8WUM0_exchange
   → prot_Q8WUM0  (extracellular)
   Genes: NUP133

2286. prot_Q8WUS8_exchange
   → prot_Q8WUS8  (extracellular)
   Genes: SDR42E1

2287. prot_Q8WUY8_exchange
   → prot_Q8WUY8  (extracellular)
   Genes: NAT14

2288. prot_Q8WVB3_exchange
   → prot_Q8WVB3  (extracellular)
   Genes: HEXD

2289. prot_Q8WVD3_exchange
   → prot_Q8WVD3  (extracellular)
   Genes: RNF138

2290. prot_Q8WVE0_exchange
   → prot_Q8WVE0  (extracellular)
   Genes: EEF1AKMT1

2291. prot_Q8WVM0_exchange
   → prot_Q8WVM0  (extracellular)
   Genes: TFB1M

2292. prot_Q8WVN8_exchange
   → prot_Q8WVN8  (extracellular)
   Genes: UBE2Q2

2293. prot_Q8WVQ1_exchange
   → prot_Q8WVQ1  (extracellular)
   Genes: CANT1

2294. prot_Q8WVX9_exchange
   → prot_Q8WVX9  (extracellular)
   Genes: FAR1

2295. prot_Q8WVY7_exchange
   → prot_Q8WVY7  (extracellular)
   Genes: UBLCP1

2296. prot_Q8WVZ1_exchange
   → prot_Q8WVZ1  (extracellular)
   Genes: ZDHHC19

2297. prot_Q8WVZ7_exchange
   → prot_Q8WVZ7  (extracellular)
   Genes: RNF133

2298. prot_Q8WW27_exchange
   → prot_Q8WW27  (extracellular)
   Genes: APOBEC4

2299. prot_Q8WWQ2_exchange
   → prot_Q8WWQ2  (extracellular)
   Genes: HPSE2

2300. prot_Q8WWR8_exchange
   → prot_Q8WWR8  (extracellular)
   Genes: NEU4

2301. prot_Q8WXB1_exchange
   → prot_Q8WXB1  (extracellular)
   Genes: METTL21A

2302. prot_Q8WXE1_exchange
   → prot_Q8WXE1  (extracellular)
   Genes: ENSG00000164053

2303. prot_Q8WXI4_exchange
   → prot_Q8WXI4  (extracellular)
   Genes: ACOT11

2304. prot_Q8WXK4_exchange
   → prot_Q8WXK4  (extracellular)
   Genes: ASB12

2305. prot_Q8WXQ8_exchange
   → prot_Q8WXQ8  (extracellular)
   Genes: CPA5

2306. prot_Q8WXR4_exchange
   → prot_Q8WXR4  (extracellular)
   Genes: MYO3B

2307. prot_Q8WY54_exchange
   → prot_Q8WY54  (extracellular)
   Genes: PPM1E

2308. prot_Q8WY64_exchange
   → prot_Q8WY64  (extracellular)
   Genes: MYLIP

2309. prot_Q8WYB5_exchange
   → prot_Q8WYB5  (extracellular)
   Genes: KAT6B

2310. prot_Q8WYK0_exchange
   → prot_Q8WYK0  (extracellular)
   Genes: ACOT12

2311. prot_Q8WYL5_exchange
   → prot_Q8WYL5  (extracellular)
   Genes: SSH1